EMBL GEMs Escherichia coli O83 H1 str NRG 857C, a genome-scale metabolic model of Escherichia coli O83 H1 str NRG 857C: subsystems with one or two reactions
The model file names no subsystems; reactions are grouped by the subsystem or pathway that their identifiers have in BiGG, VMH, KEGG or MetaCyc, so a group may be only a fragment of its pathway.

Benzoate degradation
1. 3-oxoadipyl-CoA thiolase (3OXCOAT), EC 2.3.1.174
   CoA + 3-Oxoadipyl-CoA => Acetyl-CoA + Succinyl-CoA  (cytosol)
   Genes: YP_006121157.1

Urea cycle and metabolism of amino groups
1. 4-Aminobutyraldehyde:NAD+ oxidoreductase (4ABUTD), EC 1.2.1.3
   4-Aminobutanal + H2O + NADP+ => 4-Aminobutanoate + 2 H+ + NADPH  (cytosol)
   Genes: YP_006120916.1 or YP_006121912.1

Amino acids and related molecules
1. Acetylornithine deacetylase (ACODA_1), EC 3.5.1.14, 3.5.1.16
   N2-Acetyl-L-ornithine + H2O => Acetate + L Ornithine  (cytosol)
   Genes: YP_006121166.1
2. Ornithine carbamoyltransferase (OCBT_1), EC 2.1.3.3
   Carbamoyl phosphate + L Ornithine <=> L-Citrulline + H+ + Phosphate  (cytosol)
   Genes: YP_006121164.1

Vitamins and Cofactor Biosynthesis
1. Acyl Carrier Protein Synthase (ACPS), EC 3.6.1.-
   CoA + H2O => 2 H+ + Pantetheine 4'-phosphate + Adenosine 3',5'-bisphosphate  (cytosol)
   Genes: YP_006120170.1
2. Oxygen Independent coproporphyrinogen-III oxidase (CPPPGOAN2)
   2 S-Adenosyl-L-methionine + Coproporphyrinogen III + 2 NADPH + 2 Ferredoxin (oxidized form 4:2) => 2 CO2 + 2 5'-Deoxyadenosine + 2 H+ + 2 L-Methionine + 2 NADP+ + Protoporphyrinogen IX + 2 Ferredoxin (reduced form 4:2)  (cytosol)
   Genes: YP_006121822.1

TCA cycle
1. Pyruvate dehydrogenase (dihydrolipoamide dehydrogenase) reversible (PDHcr), EC 1.8.1.4
   NAD+ + Dihydrolipoamide => H+ + NADH + Lipoamide  (cytosol)
   Genes: YP_006118657.1 or YP_006122395.1 or YP_006122710.1
2. Oxoglutarate dehydrogenase (lipoamide) (AKGDa), EC 1.2.4.2
   2-Oxoglutarate + H+ + Lipoamide <=> CO2 + S Succinyldihydrolipoamide  (cytosol)
   Genes: YP_006122393.1

1 2 Propanediol Catabolism
1. Alcohol dehydrogenase Propanal (ALCD3ir), EC 1.1.1.202
   H+ + NADH + Propanal <=> NAD+ + 1-Propanol  (cytosol)
   Genes: YP_006118975.1 or YP_006120393.1
2. Methylmalonate-semialdehyde dehydrogenase (propanol) (MMSAD2), EC 1.2.1.87
   CoA + NAD+ + Propanal <=> H+ + NADH + Propanoyl-CoA  (cytosol)
   Genes: YP_006120392.1 or YP_006120800.1

Redox Metabolism
1. Aldehyde dehydrogenase  formaldehyde  NAD (ALDD1), EC 1.2.1.46
   Formaldehyde + H2O + NAD+ => Formate + 2 H+ + NADH  (cytosol)
   Genes: YP_006118684.1

Purine metabolism
1. Allantoin transport in via proton symport (ALLTNt2r)
   Allantoin [extracellular space] + H+ [extracellular space] <=> Allantoin [cytosol] + H+ [cytosol]
   Genes: YP_006118847.1

Ubiquinone Biosynthesis
1. S-adenosylmethione:2-demthylmenaquinone methyltransferase (menaquinone 8) (AMMQT8)
   2-Demethylmenaquinone 8 + S-Adenosyl-L-methionine + H+ => S-Adenosyl-L-homocysteine + Menaquinol 8  (cytosol)
   Genes: YP_006118574.1

ARG transport
1. Arginine/ornithine antiporter (ARGORNt7)
   Ornithine [cytosol] + L-Arginine [extracellular space] <=> L-Arginine [cytosol] + Ornithine [extracellular space]
   Genes: YP_006119966.1

Alternate Carbon and Nitrogen source, Amines and Polyamines Metabolism
1. Betaine-aldehyde dehydrogenase (BETALDHy), EC 1.2.1.8
   Betaine aldehyde + H2O + NADP+ => Glycine betaine + 2 H+ + NADPH  (cytosol)
   Genes: YP_006118671.1
2. CHOLINE-SULFATASE-RXN (CHOLSH), EC 3.1.6.6
   H2O + Choline sulfate => Choline + H+ + Sulfate  (cytosol)
   Genes: YP_006122010.1

Butanoate metabolism
1. R R  butanediol dehydrogenase (BTDD_RR), EC 1.1.1.4
   NAD+ + R R 2 3 Butanediol <=> H+ + NADH + R Acetoin  (cytosol)
   Genes: YP_006120136.1
2. HCO3 equilibration reaction (HCO3E), EC 4.2.1.1
   CO2 + H2O <=> H+ + Bicarbonate  (cytosol)
   Genes: YP_006118497.1 (can also be spontaneous)

Cellulose Metabolism
1. Cellobiose phosphorylase (CEPA), EC 2.4.1.20
   Phosphate + Cellobiose <=> D-Glucose 1-phosphate + D-Glucose  (cytosol)

Other Amino Acid Metabolism
1. Choline dehydrogenase (CHOLD), EC 1.1.1.1
   Choline + NAD+ => Betaine aldehyde + H+ + NADH  (cytosol)
   Genes: YP_006118670.1 or YP_006119635.1 or YP_006121914.1

Other function
1. Choline dehydrogenase  FAD dependent (CHOLD2), EC 1.1.99.1
   Choline + FAD => Betaine aldehyde + FADH2  (cytosol)
   Genes: YP_006118975.1

Nucleotide Metabolism
1. CMP deaminase (CMPDAi), EC 3.5.4.12
   CMP + H+ + H2O => Ammonium + UMP  (cytosol)
   Genes: YP_006122526.1

Pyrimidine metabolism
1. DCMP deaminase (DCMPDA), EC 3.5.4.12
   DCMP + H+ + H2O <=> DUMP + Ammonium  (cytosol)
   Genes: YP_006122526.1
2. Nucleoside-triphosphatase (UTP) (NTP7), EC 3.6.1.5
   H2O + UTP => H+ + Phosphate + UDP  (cytosol)
   Genes: YP_006119512.1

Secondary transporters
1. 2-dehydro-3-deoxy-D-gluconate transport via proton symport, reversible (DDGLCNt2r)
   2-Dehydro-3-deoxy-D-gluconate [extracellular space] + H+ [extracellular space] <=> 2-Dehydro-3-deoxy-D-gluconate [cytosol] + H+ [cytosol]
   Genes: YP_006122246.1
2. D sorbitol transport in via proton symport (SBTt2)
   H+ [extracellular space] + D-Sorbitol [extracellular space] => H+ [cytosol] + D-Sorbitol [cytosol]
   Genes: YP_006119977.1

Methane metabolism
1. Formate dehydrogenase (FDH), EC 1.2.1.2
   Formate + NAD+ => CO2 + NADH  (cytosol)
   Genes: YP_006119840.1 and YP_006122233.1

Phosphate and sulfur
1. FmnRD dependent monooxygenase  methanesulfonate (FDMO_1)
   Methanesulfonate + O2 + Flavin mononucleotide reduced => Formaldehyde + FMN + H+ + H2O + Sulfite  (cytosol)
2. Sulfite reductase  NADPH2 (SULR_1), EC 1.8.1.2
   4 H+ + 3 NADPH + Sulfite => 3 H2O + Hydrogen sulfide + 3 NADP+  (cytosol)
   Genes: YP_006122069.1

Iron uptake and metabolism
1. Flavodoxin reductase (NADPH) (FLDR2)
   2 Flavodoxin semi oxidized + NADPH => 2 Flavodoxin reduced + H+ + NADP+  (cytosol)
   Genes: (YP_006118983.1 and YP_006122260.1) or (YP_006121189.1 and YP_006122260.1)

Membrane bioenergetics
1. FMN reductase  NADPH dependent (FMNRy)
   FMN + H+ + NADPH => NADP+ + Flavin mononucleotide reduced  (cytosol)
   Genes: YP_006119129.1

Glyoxylate and dicarboxylate metabolism
1. Glycolate oxidase (GLYCTO1), EC 1.1.3.15
   Glycolate + O2 => Glyoxylate + Hydrogen peroxide  (cytosol)
   Genes: YP_006120048.1 or YP_006121058.1
2. Glyoxylate oxidase (GLXO1)
   Glyoxylate + H2O + NAD+ => 2 H+ + NADH + Oxalate  (cytosol)
   Genes: YP_006120916.1 or YP_006121912.1

Glutathione metabolism
1. Glutathione peridoxase (GTHPi), EC 1.11.1.9
   2 Reduced glutathione + Hydrogen peroxide => Oxidized glutathione + 2 H2O  (cytosol)
   Genes: YP_006120072.1

Tyrosine metabolism
1. 2-hydroxyhepta-2,4-diene-1,7-dioate isomerase (HHDDI)
   2-Hydroxyhepta-2-4-dienedioate <=> 2-Oxohept-3-ene-1,7-dioate  (cytosol)
   Genes: YP_006119567.1 or YP_006120476.1
2. 2-oxo-hept-3-ene-1,7-dioate hydratase (OHEDH), EC 4.2.1.-
   H2O + 2-Oxohept-3-ene-1,7-dioate => 2,4-Dihydroxyhept-2-enedioate  (cytosol)
   Genes: YP_006120480.1

Central Metabolism
1. Inositol 2-dehydrogenase (INS2D), EC 1.1.1.18
   Myo-Inositol + NAD+ => H+ + NADH + 2-Inosose  (cytosol)
   Genes: YP_006119712.1

Polyprenyl Metabolism
1. 2C-methyl-D-erythritol 2,4 cyclodiphosphate dehydratase (MECDPDH)
   2-C-methyl-D-erythritol 2,4-cyclodiphosphate + H+ => 1-hydroxy-2-methyl-2-(E)-butenyl 4-diphosphate + H2O  (cytosol)
   Genes: YP_006120853.1

Inositol phosphate metabolism
1. Myo Inositol 1 phosphate synthase (MI1PS), EC 5.5.1.4
   D-Glucose 6-phosphate => 1D-myo-Inositol 1-phosphate  (cytosol)

Starch and sucrose metabolism
1. Maltose phosphorylase (MPL), EC 2.4.1.8
   Maltose + Phosphate => D-Glucose + Beta D Glucose 1 phosphate  (cytosol)
   Genes: YP_006119713.1
2. Alpha,alpha-trehalase (TREHe), EC 3.2.1.28
   H2O + Trehalose => 2 D-Glucose  (extracellular space)
   Genes: YP_006119589.1

Oxidoreduction of electron transfer metabolites
1. NADH dehydrogenase (ubiquinone-8 & 3.5 protons) (NADH6), EC 1.6.5.3
   4.5 H+ [cytosol] + NADH [cytosol] + Ubiquinone-8 [cytosol] => NAD+ [cytosol] + Ubiquinol-8 [cytosol] + 3.5 H+ [extracellular space]
   Genes: YP_006120655.1 and YP_006120656.1 and YP_006120657.1 and YP_006120658.1 and YP_006120659.1 and YP_006120660.1 and YP_006120661.1 and YP_006120662.1 and YP_006120663.1 and YP_006120664.1 and YP_006120665.1 and YP_006120666.1 and YP_006120667.1

Other
1. Ammomnium proton dissociation (NH3c)
   H+ + Ammonia <=> Ammonium  (cytosol)
   Genes: none (spontaneous)

Biomass and maintenance functions
1. Nucleoside-triphosphatase (ATP) (NTP1), EC 3.6.4.9
   ATP + H2O => ADP + H+ + Phosphate  (cytosol)
   Genes: YP_006118380.1 or YP_006120864.1 or YP_006121496.1 or YP_006122574.1
2. ATP maintenance requirement (ATPM), EC 3.6.1.15, 3.6.1.3, 3.6.1.5
   ATP + H2O => ADP + H+ + Phosphate  (cytosol)
   Genes: none (spontaneous)

ORN transport
1. Ornithine transport via ABC system (ORNabc), EC 3.6.3.21
   ATP [cytosol] + H2O [cytosol] + Ornithine [extracellular space] => ADP [cytosol] + H+ [cytosol] + Ornithine [cytosol] + Phosphate [cytosol]
   Genes: YP_006120686.1 and YP_006120687.1 and YP_006120688.1 and YP_006120690.1

Amino Acid Metabolism
1. Ornithine transacetylase (ORNTAC), EC 2.3.1.35
   N2-Acetyl-L-ornithine + L-Glutamate <=> N-Acetyl-L-glutamate + Ornithine  (cytosol)
   Genes: YP_006122305.1
2. Phosphoserine:homoserine phosphotransferase (STPT1)
   L-Homoserine + O-Phospho-L-serine => O-Phospho-L-homoserine + L-Serine  (cytosol)
   Genes: YP_006121708.1

Respiration
1. Polyphosphate kinase (PPK2r)
   ATP + Diphosphate => ADP + Inorganic triphosphate  (cytosol)
   Genes: YP_006120835.1
2. Polyphosphate kinase (PPKr)
   ATP + Phosphate => ADP + Diphosphate  (cytosol)
   Genes: YP_006120835.1

Vitamin B6 metabolism
1. Pyridoxine oxidase (PYDXNO), EC 1.4.3.5
   O2 + Pyridoxine => Hydrogen peroxide + Pyridoxal  (cytosol)
   Genes: YP_006122577.1

Raffinose Metabolism
1. Raffinose hydrolyzing enzyme (RAFH), EC 3.2.1.26
   H2O + Raffinose => D-Fructose + Melibiose  (cytosol)
   Genes: YP_006120375.1

Alternate Carbon source
1. Raffinose hydrolase (RAFHpp), EC 3.2.1.26
   H2O + Raffinose => D-Fructose + Melibiose  (periplasm)
   Genes: YP_006120375.1

PEP-dependent transporter
1. D-sorbitol transport via PEP:Pyr PTS (SBTpts)
   Phosphoenolpyruvate [cytosol] + D-Sorbitol [extracellular space] => Pyruvate [cytosol] + D-Sorbitol 6-phosphate [cytosol]
   Genes: YP_006120772.1 and YP_006120773.1 and YP_006120991.1 and YP_006120992.1 and YP_006120993.1

Aromatic Compound degradation
1. Succinyl:benzoate CoA transferase (SUCBZT1)
   4 H+ + Succinyl-CoA + Benzoate <=> Succinate + Benzoyl-CoA  (cytosol)
   Genes: YP_006120917.1
2. Succinyl:4-hydroxybenzoate CoA transferase (SUCBZT2)
   4-Hydroxybenzoate + Succinyl-CoA <=> Succinate + 4 hydroxybenoyl CoA  (cytosol)
   Genes: YP_006120917.1

SUCC transport
1. Succinate transport via ABC system (SUCCabc)
   ATP [cytosol] + H2O [cytosol] + Succinate [extracellular space] => ADP [cytosol] + H+ [cytosol] + Phosphate [cytosol] + Succinate [cytosol]
   Genes: YP_006121907.1

FUM transport
1. Succinate:fumarate antiporter (SUCFUMt)
   Succinate [cytosol] + Fumarate [extracellular space] <=> Fumarate [cytosol] + Succinate [extracellular space]
   Genes: YP_006118930.1 or YP_006122478.1 or YP_006122551.1

Lipopolysaccharide biosynthesis
1. DTDP-4-dehydrorhamnose reductase (TDPDRRr), EC 1.1.1.133
   DTDP-L-rhamnose + NADP+ <=> DTDP-4-dehydro-6-deoxy-L-mannose + H+ + NADPH  (cytosol)

Cofactor and Prosthetic Group Metabolism
1. Hydrogen peroxide reductase (thioredoxin) (THIORDXi), EC 1.11.1.16
   Hydrogen peroxide + Reduced thioredoxin => 2 H2O + Oxidized thioredoxin  (cytosol)
   Genes: YP_006120072.1 or (YP_006118835.1 and YP_006120826.1) or (YP_006120826.1 and YP_006120915.1) or (YP_006120826.1 and YP_006122097.1)

Thiamine metabolism
1. Thiaminase (TMN), EC 3.5.99.2
   H2O + Thiamin => 4-Amino-5-hydroxymethyl-2-methylpyrimidine + 4-Methyl-5-(2-hydroxyethyl)-thiazole + H+  (cytosol)

Tryptophan metabolism
1. Tryptophan transaminase (TRPTA), EC 2.6.1.27
   2-Oxoglutarate + L-Tryptophan <=> L-Glutamate + Indolepyruvate  (cytosol)
   Genes: YP_006119110.1 or YP_006119781.1 or YP_006122392.1

Nucleotides and nucleic acids
1. Uricase (URIC), EC 1.7.3.3
   2 H2O + O2 + Urate => Allantoin + CO2 + Hydrogen peroxide  (cytosol)
   Genes: YP_006120322.1